# beta-Lactam resistance - Streptococcus pyogenes MGAS8232 (serotype M18)
KEGG pathway spm01501
Organism: Streptococcus pyogenes MGAS8232 (serotype M18) (Prokaryotes > Bacteria > Bacilli > Streptococcus)
Derived from the reference map by orthology, which does not show that the pathway is active here.
Class: Human Diseases > Drug resistance: antimicrobial

The beta-lactam antibiotics are the most widely used group of antibiotics, which exert their effect by interfering with the structural crosslinking of peptidoglycans in bacterial cell walls. Over the past decades, a rapid increase in the number of beta-lactam-resistant clinical isolates is observed. Bacterial resistance to beta-lactam antibiotics can be achieved by any of the following strategies: producing inactivating enzymes called beta-lactamases, altering the beta-lactam targets of penicillin-binding proteins (PBPs), reducing transport of beta-lactams into the periplasmic space via changes in porins, and using the mechanisms for exclusion of beta-lactams by way of efflux pumps. Resistance may result from intrinsic properties of organisms, through gene mutations, and through plasmid- and transposon-specified genes.

Interactions and regulation (reference wiring, genes placed by orthology):
spyM18_0011 [ampC] inhibits beta-Lactam antibiotics.
beta-Lactam antibiotics inhibits spyM18_1661 [mrcA], pbp, spyM18_2120 [pbp2A] and spyM18_1674 [pbp2X].
beta-Lactam antibiotics indirectly activates oppA group (oppA, oppB, oppC, oppD, oppF).

Genes:
spyM18_0011: hypothetical protein [K01467; EC 3.5.2.6]
oppA (spyM18_0281): oligopeptide permease [K15580]
oppB (spyM18_0282): oligopeptide permease [K15581]
oppC (spyM18_0283): oligopeptide permease [K15582]
oppD (spyM18_0284): oligopeptide permease [K15583]
oppF (spyM18_0285): oligopeptide permease [K10823]
spyM18_1661: putative penicillin-binding protein 1a [K05366; EC 2.4.99.28, 3.4.16.4]
pbp (spyM18_0098): putative penicillin-binding protein 1b [K03693]
spyM18_2120: penicillin-binding protein 2a [K12555; EC 2.4.99.28, 3.4.16.4]
spyM18_1674: putative penicillin binding protein [K12556]
